Phosphatidylcholine Biosynthesis PC(20:0/20:4(5Z,8Z,11Z,14Z)) (SMP0014580, PW015451)

Organism: Homo sapiens
Category: Metabolite Pathway / Metabolic

Description
Phosphatidylcholines (PC) are a class of phospholipids that incorporate a phosphocholine headgroup into a diacylglycerol backbone. They are the most abundant phospholipid in eukaryotic cell membranes and has both structural and signalling roles. In eukaryotes, there exist two phosphatidylcholine biosynthesis pathways: the Kennedy pathway and the methylation pathway. The Kennedy pathway begins with the direct phosphorylation of free choline into phosphocholine followed by conversion into CDP-choline and subsequently phosphatidylcholine. It is the major synthesis route in animals. The methylation pathway involves the 3 successive methylations of phosphatidylethanolamine to form phosphatidylcholine. The first reaction of the Kennedy pathway involves the cytosol-localized enzyme choline/ethanolamine kinase catalyzing the conversion of choline into phosphocholine. Second, choline-phosphate cytidylyltransferase, localized to the endoplasmic reticulum membrane, catalyzes the conversion of phosphocholine to CDP-choline. Last, choline/ethanolaminephosphotransferase catalyzes phosphatidylcholine biosynthesis from CDP-choline. It requires either magnesium or manganese ions as cofactors. A parallel Kennedy pathway forms phosphatidylethanolamine from ethanolamine - the only difference being a different enzyme, ethanolamine-phosphate cytidylyltransferase, catalyzing the second step. Phosphatidylethanolamine is also synthesized from phosphatidylserine in the mitochondrial membrane by phosphatidylserine decarboxylase. Phosphatidylethanolamine funnels into the methylation pathway in which phosphatidylethanolamine N-methyltransferase (PEMT) then catalyzes three sequential N-methylation steps to convert phosphatidylethanolamine to phosphatidylcholine. PEMT uses S-adenosyl-L-methionine as a methyl donor.

Steps
1. Ethanolamine + Adenosine triphosphate => Adenosine diphosphate + Hydrogen Ion + O-Phosphoethanolamine; enzyme: Choline kinase alpha (CHKA); EC 2.7.1.82
2. Cytidine triphosphate + O-Phosphoethanolamine => CDP-Ethanolamine + Pyrophosphate; enzyme: Ethanolamine-phosphate cytidylyltransferase (PCYT2); EC 2.7.7.14
3. CDP-Ethanolamine + DG(20:0/20:4(5Z,8Z,11Z,14Z)/0:0) => Cytidine monophosphate + PE(20:0/20:4(5Z,8Z,11Z,14Z)); enzyme: Choline/ethanolaminephosphotransferase 1 (CEPT1)
4. PE(20:0/20:4(5Z,8Z,11Z,14Z)) + S-Adenosylmethionine => S-Adenosylhomocysteine + PE-NMe(20:0/20:4(5Z,8Z,11Z,14Z)); enzyme: Phosphatidylethanolamine N-methyltransferase (PEMT)
5. PE-NMe(20:0/20:4(5Z,8Z,11Z,14Z)) + S-Adenosylmethionine => S-Adenosylhomocysteine + PE-NMe2(20:0/20:4(5Z,8Z,11Z,14Z)); enzyme: Phosphatidylethanolamine N-methyltransferase (PEMT); EC 2.1.1.71
6. PE-NMe2(20:0/20:4(5Z,8Z,11Z,14Z)) + S-Adenosylmethionine => S-Adenosylhomocysteine + PC(20:0/20:4(5Z,8Z,11Z,14Z)); enzyme: Phosphatidylethanolamine N-methyltransferase (PEMT); EC 2.1.1.71
7. Choline + Adenosine triphosphate => Adenosine diphosphate + Phosphorylcholine; enzyme: Choline kinase alpha (CHKA)
8. Cytidine triphosphate + Phosphorylcholine => CDP-Choline + Pyrophosphate; enzyme: Choline-phosphate cytidylyltransferase A (PCYT1A); EC 2.7.7.15
9. CDP-Choline + DG(20:0/20:4(5Z,8Z,11Z,14Z)/0:0) => Cytidine monophosphate + Hydrogen Ion + PC(20:0/20:4(5Z,8Z,11Z,14Z)); enzyme: Choline/ethanolaminephosphotransferase 1 (CEPT1)
10. PS(20:0/20:4(5Z,8Z,11Z,14Z)) => Carbon dioxide + PE(20:0/20:4(5Z,8Z,11Z,14Z)); enzyme: Phosphatidylserine decarboxylase proenzyme (PISD)

Proteins
Phosphatidylethanolamine N-methyltransferase (PEMT, Q9UBM1); Phosphatidylserine decarboxylase proenzyme (PISD, Q9UG56); Ethanolamine-phosphate cytidylyltransferase (PCYT2, Q99447); Choline/ethanolaminephosphotransferase 1 (CEPT1, Q9Y6K0); Choline kinase alpha (CHKA, P35790); Choline-phosphate cytidylyltransferase A (PCYT1A, P49585)

Metabolites
Adenosine diphosphate; Adenosine triphosphate; CDP-Choline; CDP-Ethanolamine; Carbon dioxide; Choline; Cytidine monophosphate; Cytidine triphosphate; DG(20:0/20:4(5Z,8Z,11Z,14Z)/0:0); Ethanolamine; Hydrogen Ion; O-Phosphoethanolamine; PC(20:0/20:4(5Z,8Z,11Z,14Z)); PE(20:0/20:4(5Z,8Z,11Z,14Z)); PE-NMe(20:0/20:4(5Z,8Z,11Z,14Z)); PE-NMe2(20:0/20:4(5Z,8Z,11Z,14Z)); PS(20:0/20:4(5Z,8Z,11Z,14Z)); Phosphorylcholine; Pyrophosphate; S-Adenosylhomocysteine; S-Adenosylmethionine

References
PMID 19915674, PMID 22791820, PMID 10893425, PMID 24387990, PMID 24387991, PMID 7918629, PMID 9083101, PMID 14702039